Reactions with no subsystem in Homo sapiens
Subsystem of rbc (FBA) (matthiaskoenig/sbmlutils), a genome-scale metabolic model of Homo sapiens. It holds 2 reactions and 2 genes.

1. Demand NADH (DM_nadh), EC 1.8.1.15
   NADH -> H+ + NAD+  (cytosol)

2. GLYt7 LPAREN 211 RPAREN r (GLYt7_211_r)
   Chloride [extracellular space] + Glycine [extracellular space] + 2 Sodium [extracellular space] <-> Chloride [cytosol] + Glycine [cytosol] + 2 Sodium [cytosol]
   Genes: Slc6a9_AT1 or Slc6a9_AT2

Genes: Slc6a9_AT1, Slc6a9_AT2